Clostridium_perfringens_ATCC_13124_SEED_model (Waschina/gapseqEval): Methane metabolism
Organism: Clostridium perfringens ATCC 13124
3 reactions and 6 genes.
The model file names no subsystems; reactions are grouped by the subsystem or pathway that their identifiers have in BiGG, VMH, KEGG or MetaCyc, so a group may be only a fragment of its pathway.

1. ATP:D-fructose-6-phosphate 1-phosphotransferase, EC 2.7.1.11
   ATP + D-fructose-6-phosphate <-> ADP + H+ + D-fructose-1,6-bisphosphate  (cytosol_0)
   Genes: (fig|195103.10.peg.1343 or fig|195103.10.peg.330) or fig|195103.10.peg.58

2. D-Fructose-1,6-bisphosphate 1-phosphohydrolase, EC 3.1.3.11
   H2O + D-fructose-1,6-bisphosphate -> Phosphate + D-fructose-6-phosphate  (cytosol_0)
   Genes: fig|195103.10.peg.773 or fig|195103.10.peg.1268

3. D fructose 1 6 bisphosphate D glyceraldehyde 3 phosphate lyase glycerone phosphate forming, EC 4.1.2.13
   D-fructose-1,6-bisphosphate <-> Glycerone-phosphate + Glyceraldehyde3-phosphate  (cytosol_0)
   Genes: fig|195103.10.peg.1507

Genes: fig|195103.10.peg.1343, fig|195103.10.peg.330, fig|195103.10.peg.58, fig|195103.10.peg.773, fig|195103.10.peg.1268, fig|195103.10.peg.1507